fatty acid biosynthesis initiation I in an organism or community that the file does not name
Subsystem of bin_084 (David-Lee86/min-com-choc), a genome-scale metabolic model of an organism or community that the file does not name. It holds 3 reactions and 3 genes.

reaction | equation | compartment | EC | gene rule | PMID
RXN0-5055 | acetyl-CoA + a [carboxyl-carrier protein dimer]-N6-carboxybiotinyl-L-lysine => malonyl-CoA + a [biotin carboxyl-carrier-protein dimer]-N6-biotinyl-L-lysine | cytosol | - | bin_084_contig2_434247_435206_+ | -
MALONYL-COA-ACP-TRANSACYL-RXN: malonyl-ACP:[acyl-carrier-protein] transferase | malonyl-CoA + a soluble [acyl-carrier protein] => CoA + a malonyl-[acp] | cytosol | - | bin_084_contig1_273952_274884_- | -
2.3.1.180-RXN: beta-ketoacyl-ACP synthase (2) | acetyl-CoA + a malonyl-[acp] + H+ => an acetoacetyl-[acp] + CoA + CO2 | cytosol | - | bin_084_contig1_274901_275854_- | -

Genes: bin_084_contig2_434247_435206_+, bin_084_contig1_274901_275854_-, bin_084_contig1_273952_274884_-